Phospholipid Biosynthesis CL(16:0/16:0/19:0cycw7/16:0) (SMP0001303, PW001287)

Organism: Escherichia coli
Category: Metabolite Pathway / Metabolic

Summary
Phospholipids are membrane components in E. coli. The major phospholipids of E. coli are phosphatidylethanolamine, phosphatidylglycerol, and cardiolipin. All phospholipids contain sn-glycerol-3-phosphate esterified with fatty acids at the sn-1 and sn-2 positions. The reaction starts from a glycerone phosphate (dihydroxyacetone phosphate) produced in glycolysis. The glycerone phosphate is transformed into an sn-glycerol 3-phosphate (glycerol 3 phosphate) by NADPH-driven glycerol-3-phosphate dehydrogenase. sn-Glycerol 3-phosphate is transformed to a 1-acyl-sn-glycerol 3-phosphate (lysophosphatidic acid). This can be achieved by an sn-glycerol-3-phosphate acyltransferase that interacts either with a long-chain acyl-CoA or with an acyl-[acp]. The 1-acyl-sn-glycerol 3-phosphate is transformed into a 1,2-diacyl-sn-glycerol 3-phosphate (phosphatidic acid) through a 1-acylglycerol-3-phosphate O-acyltransferase. This compound is then converted into a CPD-diacylglycerol through a CTP phosphatidate cytididyltransferase. CPD-diacylglycerol can be transformed either into an L-1-phosphatidylserine or an L-1-phosphatidylglycerol-phosphate through a phosphatidylserine synthase or a phosphatidylglycerophosphate synthase, respectively. The L-1-phosphatidylserine transforms into L-1-phosphatidylethanolamine through a phosphatidylserine decarboxylase. On the other hand, L-1-phosphatidylglycerol-phosphate gets transformed into an L-1-phosphatidyl-glycerol through a phosphatidylglycerophosphatase. These 2 products combine to produce a cardiolipin and an ethanolamine. The L-1 phosphatidyl-glycerol can also interact with cardiolipin synthase resulting in a glycerol and a cardiolipin.

Steps
1. Dihydroxyacetone phosphate + Hydrogen Ion + NADPH => NADP + Glycerol 3-phosphate; catalysed by glycerol-3-phosphate dehydrogenase (aerobic) (gpsA); EC 1.1.1.94
2. Acyl carrier protein (acpP) + Glycerol 3-phosphate => Acyl carrier protein (acpP) + LPA(18:1(9Z)/0:0); catalysed by Glycerol-3-phosphate acyltransferase (plsB)
3. LPA(18:1(9Z)/0:0) + Stearoyl-CoA => Coenzyme A + DG(19:1(9Z)/18:1(9Z)/0:0); catalysed by 1-acyl-sn-glycerol-3-phosphate acyltransferase (plsC)
4. Cytidine triphosphate + Hydrogen Ion + DG(19:1(9Z)/18:1(9Z)/0:0) => CDP-DG(19:1(9Z)/18:1(9Z)) + Pyrophosphate; catalysed by Phosphatidate cytidylyltransferase (cdsA)
5. CDP-DG(19:1(9Z)/18:1(9Z)) + Glycerol 3-phosphate => Cytidine monophosphate + Hydrogen Ion + PGP(18:1(9Z)/18:1(9Z)); catalysed by CDP-diacylglycerol--glycerol-3-phosphate 3-phosphatidyltransferase (pgsA)
6. CDP-DG(19:1(9Z)/18:1(9Z)) + L-Serine => Cytidine monophosphate + Hydrogen Ion + PS(19:iso/18:1(9Z)); catalysed by CDP-diacylglycerol--serine O-phosphatidyltransferase (pssA)
7. Acyl carrier protein (acpP) + LPA(18:1(9Z)/0:0) => Acyl carrier protein (acpP) + DG(19:1(9Z)/18:1(9Z)/0:0); catalysed by 1-acyl-sn-glycerol-3-phosphate acyltransferase (plsC)
8. Octadecenoyl-CoA (N-C18:1CoA) + Glycerol 3-phosphate => Coenzyme A + LPA(18:1(9Z)/0:0); catalysed by Glycerol-3-phosphate acyltransferase (plsB)
9. Water + PGP(16:0/16:0) => PG(16:0/16:0) + Phosphate; catalysed by phosphatidylglycerophosphatase (pgpB, pgpA)
10. Hydrogen Ion + PS(16:0/19:iso) => PE(16:0/19:0cycw8c) + Carbon dioxide; catalysed by Phosphatidylserine decarboxylase proenzyme (psd)
11. PG(16:0/16:0) + PE(16:0/19:0cycw8c) => Ethanolamine + CL(16:0/16:0/19:0cycv8c/16:0); catalysed by cardiolipin synthase c (clsC)

Linked pathways
glycolysis and pyruvate dehydrogenase (SMP00807)

Proteins
1-acyl-sn-glycerol-3-phosphate acyltransferase (plsC, P26647); Glycerol-3-phosphate dehydrogenase [NAD(P)+] (gpsA, P0A6S7); Phosphatidylglycerophosphatase A (pgpA, P18200); CDP-diacylglycerol--serine O-phosphatidyltransferase (pssA, P23830); Acyl carrier protein (acpP, P0A6A8); Glycerol-3-phosphate acyltransferase (plsB, P0A7A7); CDP-diacylglycerol--glycerol-3-phosphate 3-phosphatidyltransferase (pgsA, P0ABF8); cardiolipin synthase c (clsC, P75919); Phosphatidate cytidylyltransferase (cdsA, P0ABG1); Phosphatidylserine decarboxylase proenzyme (psd, P0A8K1); Phosphatidylglycerophosphatase B (pgpB, P0A924)

Metabolites
CDP-DG(19:1(9Z)/18:1(9Z)); CL(16:0/16:0/19:0cycv8c/16:0); Carbon dioxide; Coenzyme A; Cytidine monophosphate; Cytidine triphosphate; DG(19:1(9Z)/18:1(9Z)/0:0); Dihydroxyacetone phosphate; Ethanolamine; Glycerol 3-phosphate; Hydrogen Ion; L-Serine; LPA(18:1(9Z)/0:0); NADP; NADPH; Octadecenoyl-CoA (N-C18:1CoA); PE(16:0/19:0cycw8c); PG(16:0/16:0); PGP(16:0/16:0); PGP(18:1(9Z)/18:1(9Z)); PS(16:0/19:iso); PS(19:iso/18:1(9Z)); Phosphate; Pyrophosphate; Stearoyl-CoA; Water

References
PMID 26443744, PMID 8041620, PMID 9278503, PMID 16738553, PMID 10074094, PMID 6251087, PMID 6997313, PMID 1557036, PMID 2995358, PMID 2002065, PMID 9205837, PMID 3042771, PMID 7610040, PMID 3003065, PMID 8195097, PMID 9097040, PMID 2846511, PMID 8940025